One subsystem of Psychrobacter_sp_S7_bc06_testmultiplegenomes (TheMEMOLab/SalmonMicrobialGenomeAtlas_SMGA), a genome-scale metabolic model of an organism or community that the file does not name: 85 reactions and 107 genes.

reaction | equation | compartment | EC | gene rule | PMID
Demand for ATP, Cytosolic | ATP + H2O → ADP + H+ + phosphate | cytosol | - | - | -
DNA replication | → DNA replication | cytosol | - | (Psychrobacter_sp._S7_bc06__testmultiplegenomes.RAST.CDS.1608 or Psychrobacter_sp._S7_bc06__testmultiplegenomes.RAST.CDS.1607 or Psychrobacter_sp._S7_bc06__testmultiplegenomes.RAST.CDS.1211) or (Psychrobacter_sp._S7_bc06__testmultiplegenomes.RAST.CDS.2698 and Psychrobacter_sp._S7_bc06__testmultiplegenomes.RAST.CDS.2700 and Psychrobacter_sp._S7_bc06__testmultiplegenomes.RAST.CDS.2084 and Psychrobacter_sp._S7_bc06__testmultiplegenomes.RAST.CDS.1338 and Psychrobacter_sp._S7_bc06__testmultiplegenomes.RAST.CDS.2003 and Psychrobacter_sp._S7_bc06__testmultiplegenomes.RAST.CDS.2140 and Psychrobacter_sp._S7_bc06__testmultiplegenomes.RAST.CDS.1012 and Psychrobacter_sp._S7_bc06__testmultiplegenomes.RAST.CDS.648 and Psychrobacter_sp._S7_bc06__testmultiplegenomes.RAST.CDS.1844 and Psychrobacter_sp._S7_bc06__testmultiplegenomes.RAST.CDS.1845 and Psychrobacter_sp._S7_bc06__testmultiplegenomes.RAST.CDS.1206 and Psychrobacter_sp._S7_bc06__testmultiplegenomes.RAST.CDS.759 and Psychrobacter_sp._S7_bc06__testmultiplegenomes.RAST.CDS.2697 and Psychrobacter_sp._S7_bc06__testmultiplegenomes.RAST.CDS.384) or Psychrobacter_sp._S7_bc06__testmultiplegenomes.RAST.CDS.17 or Psychrobacter_sp._S7_bc06__testmultiplegenomes.RAST.CDS.1093 | -
Protein biosynthesis | → Protein biosynthesis | cytosol | - | (Psychrobacter_sp._S7_bc06__testmultiplegenomes.RAST.CDS.2479 and Psychrobacter_sp._S7_bc06__testmultiplegenomes.RAST.CDS.2476 and Psychrobacter_sp._S7_bc06__testmultiplegenomes.RAST.CDS.2478 and Psychrobacter_sp._S7_bc06__testmultiplegenomes.RAST.CDS.2696 and Psychrobacter_sp._S7_bc06__testmultiplegenomes.RAST.CDS.2120 and Psychrobacter_sp._S7_bc06__testmultiplegenomes.RAST.CDS.555 and Psychrobacter_sp._S7_bc06__testmultiplegenomes.RAST.CDS.974 and Psychrobacter_sp._S7_bc06__testmultiplegenomes.RAST.CDS.561 and Psychrobacter_sp._S7_bc06__testmultiplegenomes.RAST.CDS.582 and Psychrobacter_sp._S7_bc06__testmultiplegenomes.RAST.CDS.1838 and Psychrobacter_sp._S7_bc06__testmultiplegenomes.RAST.CDS.545 and Psychrobacter_sp._S7_bc06__testmultiplegenomes.RAST.CDS.562 and Psychrobacter_sp._S7_bc06__testmultiplegenomes.RAST.CDS.823 and Psychrobacter_sp._S7_bc06__testmultiplegenomes.RAST.CDS.559 and Psychrobacter_sp._S7_bc06__testmultiplegenomes.RAST.CDS.554 and Psychrobacter_sp._S7_bc06__testmultiplegenomes.RAST.CDS.568 and Psychrobacter_sp._S7_bc06__testmultiplegenomes.RAST.CDS.48 and Psychrobacter_sp._S7_bc06__testmultiplegenomes.RAST.CDS.567 and Psychrobacter_sp._S7_bc06__testmultiplegenomes.RAST.CDS.900 and Psychrobacter_sp._S7_bc06__testmultiplegenomes.RAST.CDS.586 and Psychrobacter_sp._S7_bc06__testmultiplegenomes.RAST.CDS.570 and Psychrobacter_sp._S7_bc06__testmultiplegenomes.RAST.CDS.450 and Psychrobacter_sp._S7_bc06__testmultiplegenomes.RAST.CDS.1946 and Psychrobacter_sp._S7_bc06__testmultiplegenomes.RAST.CDS.564 and (Psychrobacter_sp._S7_bc06__testmultiplegenomes.RAST.CDS.580 or Psychrobacter_sp._S7_bc06__testmultiplegenomes.RAST.CDS.579) and Psychrobacter_sp._S7_bc06__testmultiplegenomes.RAST.CDS.973 and Psychrobacter_sp._S7_bc06__testmultiplegenomes.RAST.CDS.565 and Psychrobacter_sp._S7_bc06__testmultiplegenomes.RAST.CDS.547 and Psychrobacter_sp._S7_bc06__testmultiplegenomes.RAST.CDS.2121 and Psychrobacter_sp._S7_bc06__testmultiplegenomes.RAST.CDS.2686 and Psychrobacter_sp._S7_bc06__testmultiplegenomes.RAST.CDS.576 and Psychrobacter_sp._S7_bc06__testmultiplegenomes.RAST.CDS.2578 and Psychrobacter_sp._S7_bc06__testmultiplegenomes.RAST.CDS.1167 and Psychrobacter_sp._S7_bc06__testmultiplegenomes.RAST.CDS.2350 and Psychrobacter_sp._S7_bc06__testmultiplegenomes.RAST.CDS.2506 and Psychrobacter_sp._S7_bc06__testmultiplegenomes.RAST.CDS.2374 and Psychrobacter_sp._S7_bc06__testmultiplegenomes.RAST.CDS.1848 and Psychrobacter_sp._S7_bc06__testmultiplegenomes.RAST.CDS.546 and Psychrobacter_sp._S7_bc06__testmultiplegenomes.RAST.CDS.248 and Psychrobacter_sp._S7_bc06__testmultiplegenomes.RAST.CDS.572 and Psychrobacter_sp._S7_bc06__testmultiplegenomes.RAST.CDS.571 and Psychrobacter_sp._S7_bc06__testmultiplegenomes.RAST.CDS.557 and Psychrobacter_sp._S7_bc06__testmultiplegenomes.RAST.CDS.1842 and Psychrobacter_sp._S7_bc06__testmultiplegenomes.RAST.CDS.2407 and Psychrobacter_sp._S7_bc06__testmultiplegenomes.RAST.CDS.2343 and Psychrobacter_sp._S7_bc06__testmultiplegenomes.RAST.CDS.1847 and Psychrobacter_sp._S7_bc06__testmultiplegenomes.RAST.CDS.972 and Psychrobacter_sp._S7_bc06__testmultiplegenomes.RAST.CDS.558 and Psychrobacter_sp._S7_bc06__testmultiplegenomes.RAST.CDS.2477 and Psychrobacter_sp._S7_bc06__testmultiplegenomes.RAST.CDS.2439 and Psychrobacter_sp._S7_bc06__testmultiplegenomes.RAST.CDS.556 and (Psychrobacter_sp._S7_bc06__testmultiplegenomes.RAST.CDS.651 or Psychrobacter_sp._S7_bc06__testmultiplegenomes.RAST.CDS.650) and Psychrobacter_sp._S7_bc06__testmultiplegenomes.RAST.CDS.574 and Psychrobacter_sp._S7_bc06__testmultiplegenomes.RAST.CDS.2344 and Psychrobacter_sp._S7_bc06__testmultiplegenomes.RAST.CDS.569 and Psychrobacter_sp._S7_bc06__testmultiplegenomes.RAST.CDS.1839 and Psychrobacter_sp._S7_bc06__testmultiplegenomes.RAST.CDS.1502 and Psychrobacter_sp._S7_bc06__testmultiplegenomes.RAST.CDS.578 and Psychrobacter_sp._S7_bc06__testmultiplegenomes.RAST.CDS.2295 and Psychrobacter_sp._S7_bc06__testmultiplegenomes.RAST.CDS.2197 and Psychrobacter_sp._S7_bc06__testmultiplegenomes.RAST.CDS.2198 and Psychrobacter_sp._S7_bc06__testmultiplegenomes.RAST.CDS.577 and Psychrobacter_sp._S7_bc06__testmultiplegenomes.RAST.CDS.563 and Psychrobacter_sp._S7_bc06__testmultiplegenomes.RAST.CDS.2623 and Psychrobacter_sp._S7_bc06__testmultiplegenomes.RAST.CDS.573 and Psychrobacter_sp._S7_bc06__testmultiplegenomes.RAST.CDS.435 and Psychrobacter_sp._S7_bc06__testmultiplegenomes.RAST.CDS.560 and Psychrobacter_sp._S7_bc06__testmultiplegenomes.RAST.CDS.566 and Psychrobacter_sp._S7_bc06__testmultiplegenomes.RAST.CDS.854 and Psychrobacter_sp._S7_bc06__testmultiplegenomes.RAST.CDS.735 and Psychrobacter_sp._S7_bc06__testmultiplegenomes.RAST.CDS.2503 and Psychrobacter_sp._S7_bc06__testmultiplegenomes.RAST.CDS.1340 and Psychrobacter_sp._S7_bc06__testmultiplegenomes.RAST.CDS.2351) or Psychrobacter_sp._S7_bc06__testmultiplegenomes.RAST.CDS.171 or Psychrobacter_sp._S7_bc06__testmultiplegenomes.RAST.CDS.180 or Psychrobacter_sp._S7_bc06__testmultiplegenomes.RAST.CDS.2345 or Psychrobacter_sp._S7_bc06__testmultiplegenomes.RAST.CDS.2342 | -
RNA transcription | → RNA transcription | cytosol | - | Psychrobacter_sp._S7_bc06__testmultiplegenomes.RAST.CDS.2695 and Psychrobacter_sp._S7_bc06__testmultiplegenomes.RAST.CDS.2106 and Psychrobacter_sp._S7_bc06__testmultiplegenomes.RAST.CDS.1092 and (Psychrobacter_sp._S7_bc06__testmultiplegenomes.RAST.CDS.2340 or Psychrobacter_sp._S7_bc06__testmultiplegenomes.RAST.CDS.2339 or Psychrobacter_sp._S7_bc06__testmultiplegenomes.RAST.CDS.2341) and Psychrobacter_sp._S7_bc06__testmultiplegenomes.RAST.CDS.41 and (Psychrobacter_sp._S7_bc06__testmultiplegenomes.RAST.CDS.2339 or Psychrobacter_sp._S7_bc06__testmultiplegenomes.RAST.CDS.2340 or Psychrobacter_sp._S7_bc06__testmultiplegenomes.RAST.CDS.2341) and Psychrobacter_sp._S7_bc06__testmultiplegenomes.RAST.CDS.581 and Psychrobacter_sp._S7_bc06__testmultiplegenomes.RAST.CDS.411 | -
Boundary reactions, cytosol, leaves the system: 5-deoxyribose; KDO(2)-lipid IV(A) with laurate.
Boundary reactions, extracellular space, both ways: 1,2-Diacyl-sn-glycerol (dioctadecanoyl, n-C18:0); 2-Hydroxyphenylacetate; Acetate; Acetaldehyde; Adenosylcobalamin; 2-Oxoglutarate; D-alanine; L-alanine; D-Alanyl-D-alanine; L-asparagine; L-aspartate; (R)-3-hydroxybutyrate; Biotin; calcium(2+); Cob(I)alamin; Cob(II)alamin; Cadmium; L-cysteinylglycine; Choline; Chloride; Carbon dioxide; Co2+; Cu2+; Cyanate; laurate; Ethanol; Fe3+; glycolaldehyde; L-glutamate; glycine betaine; Gly-Cys; proton; Water; Hg2+; L-histidine; L-isoleucine; potassium; D-lactate; L-lactate; L-lysine; L-malate; D-Methionine; L-methionine; L-methionine-R-sulfoxide; L-Methionine Sulfoxide; magnesium; Mn2+; Sodium; Ammonium; nickel; NMN; Nitrite; Nitrate; O2; Ornithine; oxalate(2-); Lead; L-phenylalanine; Protoheme; hydrogenphosphate; (R)-Pantothenate; Diphosphate; L-proline; Putrescine; Pyridoxal; Riboflavin; Siroheme; sulfate; Spermidine; Succinate; Thiamin; Thymine; L-tryptophan; thiosulfate(2-); tetradecanoate (n-C14:0); uracil; L-valine; Zinc.
Boundary reactions, cytosol, both ways: Produced biomass.

Genes: Psychrobacter_sp._S7_bc06__testmultiplegenomes.RAST.CDS.1608, Psychrobacter_sp._S7_bc06__testmultiplegenomes.RAST.CDS.1607, Psychrobacter_sp._S7_bc06__testmultiplegenomes.RAST.CDS.1211, Psychrobacter_sp._S7_bc06__testmultiplegenomes.RAST.CDS.2698, Psychrobacter_sp._S7_bc06__testmultiplegenomes.RAST.CDS.2700, Psychrobacter_sp._S7_bc06__testmultiplegenomes.RAST.CDS.2084, Psychrobacter_sp._S7_bc06__testmultiplegenomes.RAST.CDS.1338, Psychrobacter_sp._S7_bc06__testmultiplegenomes.RAST.CDS.2003, Psychrobacter_sp._S7_bc06__testmultiplegenomes.RAST.CDS.2140, Psychrobacter_sp._S7_bc06__testmultiplegenomes.RAST.CDS.1012, Psychrobacter_sp._S7_bc06__testmultiplegenomes.RAST.CDS.648, Psychrobacter_sp._S7_bc06__testmultiplegenomes.RAST.CDS.1844, Psychrobacter_sp._S7_bc06__testmultiplegenomes.RAST.CDS.1845, Psychrobacter_sp._S7_bc06__testmultiplegenomes.RAST.CDS.1206, Psychrobacter_sp._S7_bc06__testmultiplegenomes.RAST.CDS.759, Psychrobacter_sp._S7_bc06__testmultiplegenomes.RAST.CDS.2697, Psychrobacter_sp._S7_bc06__testmultiplegenomes.RAST.CDS.384, Psychrobacter_sp._S7_bc06__testmultiplegenomes.RAST.CDS.17, Psychrobacter_sp._S7_bc06__testmultiplegenomes.RAST.CDS.1093, Psychrobacter_sp._S7_bc06__testmultiplegenomes.RAST.CDS.2479, Psychrobacter_sp._S7_bc06__testmultiplegenomes.RAST.CDS.2476, Psychrobacter_sp._S7_bc06__testmultiplegenomes.RAST.CDS.2478, Psychrobacter_sp._S7_bc06__testmultiplegenomes.RAST.CDS.2696, Psychrobacter_sp._S7_bc06__testmultiplegenomes.RAST.CDS.2120, Psychrobacter_sp._S7_bc06__testmultiplegenomes.RAST.CDS.555, Psychrobacter_sp._S7_bc06__testmultiplegenomes.RAST.CDS.974, Psychrobacter_sp._S7_bc06__testmultiplegenomes.RAST.CDS.561, Psychrobacter_sp._S7_bc06__testmultiplegenomes.RAST.CDS.582, Psychrobacter_sp._S7_bc06__testmultiplegenomes.RAST.CDS.1838, Psychrobacter_sp._S7_bc06__testmultiplegenomes.RAST.CDS.545, Psychrobacter_sp._S7_bc06__testmultiplegenomes.RAST.CDS.562, Psychrobacter_sp._S7_bc06__testmultiplegenomes.RAST.CDS.823, Psychrobacter_sp._S7_bc06__testmultiplegenomes.RAST.CDS.559, Psychrobacter_sp._S7_bc06__testmultiplegenomes.RAST.CDS.554, Psychrobacter_sp._S7_bc06__testmultiplegenomes.RAST.CDS.568, Psychrobacter_sp._S7_bc06__testmultiplegenomes.RAST.CDS.48, Psychrobacter_sp._S7_bc06__testmultiplegenomes.RAST.CDS.567, Psychrobacter_sp._S7_bc06__testmultiplegenomes.RAST.CDS.900, Psychrobacter_sp._S7_bc06__testmultiplegenomes.RAST.CDS.586, Psychrobacter_sp._S7_bc06__testmultiplegenomes.RAST.CDS.570, Psychrobacter_sp._S7_bc06__testmultiplegenomes.RAST.CDS.450, Psychrobacter_sp._S7_bc06__testmultiplegenomes.RAST.CDS.1946, Psychrobacter_sp._S7_bc06__testmultiplegenomes.RAST.CDS.564, Psychrobacter_sp._S7_bc06__testmultiplegenomes.RAST.CDS.580, Psychrobacter_sp._S7_bc06__testmultiplegenomes.RAST.CDS.579, Psychrobacter_sp._S7_bc06__testmultiplegenomes.RAST.CDS.973, Psychrobacter_sp._S7_bc06__testmultiplegenomes.RAST.CDS.565, Psychrobacter_sp._S7_bc06__testmultiplegenomes.RAST.CDS.547, Psychrobacter_sp._S7_bc06__testmultiplegenomes.RAST.CDS.2121, Psychrobacter_sp._S7_bc06__testmultiplegenomes.RAST.CDS.2686, Psychrobacter_sp._S7_bc06__testmultiplegenomes.RAST.CDS.576, Psychrobacter_sp._S7_bc06__testmultiplegenomes.RAST.CDS.2578, Psychrobacter_sp._S7_bc06__testmultiplegenomes.RAST.CDS.1167, Psychrobacter_sp._S7_bc06__testmultiplegenomes.RAST.CDS.2350, Psychrobacter_sp._S7_bc06__testmultiplegenomes.RAST.CDS.2506, Psychrobacter_sp._S7_bc06__testmultiplegenomes.RAST.CDS.2374, Psychrobacter_sp._S7_bc06__testmultiplegenomes.RAST.CDS.1848, Psychrobacter_sp._S7_bc06__testmultiplegenomes.RAST.CDS.546, Psychrobacter_sp._S7_bc06__testmultiplegenomes.RAST.CDS.248, Psychrobacter_sp._S7_bc06__testmultiplegenomes.RAST.CDS.572, Psychrobacter_sp._S7_bc06__testmultiplegenomes.RAST.CDS.571, Psychrobacter_sp._S7_bc06__testmultiplegenomes.RAST.CDS.557, Psychrobacter_sp._S7_bc06__testmultiplegenomes.RAST.CDS.1842, Psychrobacter_sp._S7_bc06__testmultiplegenomes.RAST.CDS.2407, Psychrobacter_sp._S7_bc06__testmultiplegenomes.RAST.CDS.2343, Psychrobacter_sp._S7_bc06__testmultiplegenomes.RAST.CDS.1847, Psychrobacter_sp._S7_bc06__testmultiplegenomes.RAST.CDS.972, Psychrobacter_sp._S7_bc06__testmultiplegenomes.RAST.CDS.558, Psychrobacter_sp._S7_bc06__testmultiplegenomes.RAST.CDS.2477, Psychrobacter_sp._S7_bc06__testmultiplegenomes.RAST.CDS.2439, Psychrobacter_sp._S7_bc06__testmultiplegenomes.RAST.CDS.556, Psychrobacter_sp._S7_bc06__testmultiplegenomes.RAST.CDS.651, Psychrobacter_sp._S7_bc06__testmultiplegenomes.RAST.CDS.650, Psychrobacter_sp._S7_bc06__testmultiplegenomes.RAST.CDS.574, Psychrobacter_sp._S7_bc06__testmultiplegenomes.RAST.CDS.2344, Psychrobacter_sp._S7_bc06__testmultiplegenomes.RAST.CDS.569, Psychrobacter_sp._S7_bc06__testmultiplegenomes.RAST.CDS.1839, Psychrobacter_sp._S7_bc06__testmultiplegenomes.RAST.CDS.1502, Psychrobacter_sp._S7_bc06__testmultiplegenomes.RAST.CDS.578, Psychrobacter_sp._S7_bc06__testmultiplegenomes.RAST.CDS.2295, Psychrobacter_sp._S7_bc06__testmultiplegenomes.RAST.CDS.2197, Psychrobacter_sp._S7_bc06__testmultiplegenomes.RAST.CDS.2198, Psychrobacter_sp._S7_bc06__testmultiplegenomes.RAST.CDS.577, Psychrobacter_sp._S7_bc06__testmultiplegenomes.RAST.CDS.563, Psychrobacter_sp._S7_bc06__testmultiplegenomes.RAST.CDS.2623, Psychrobacter_sp._S7_bc06__testmultiplegenomes.RAST.CDS.573, Psychrobacter_sp._S7_bc06__testmultiplegenomes.RAST.CDS.435, Psychrobacter_sp._S7_bc06__testmultiplegenomes.RAST.CDS.560, Psychrobacter_sp._S7_bc06__testmultiplegenomes.RAST.CDS.566, Psychrobacter_sp._S7_bc06__testmultiplegenomes.RAST.CDS.854, Psychrobacter_sp._S7_bc06__testmultiplegenomes.RAST.CDS.735, Psychrobacter_sp._S7_bc06__testmultiplegenomes.RAST.CDS.2503, Psychrobacter_sp._S7_bc06__testmultiplegenomes.RAST.CDS.1340, Psychrobacter_sp._S7_bc06__testmultiplegenomes.RAST.CDS.2351, Psychrobacter_sp._S7_bc06__testmultiplegenomes.RAST.CDS.171, Psychrobacter_sp._S7_bc06__testmultiplegenomes.RAST.CDS.180, Psychrobacter_sp._S7_bc06__testmultiplegenomes.RAST.CDS.2345, Psychrobacter_sp._S7_bc06__testmultiplegenomes.RAST.CDS.2342, Psychrobacter_sp._S7_bc06__testmultiplegenomes.RAST.CDS.2695, Psychrobacter_sp._S7_bc06__testmultiplegenomes.RAST.CDS.2106, Psychrobacter_sp._S7_bc06__testmultiplegenomes.RAST.CDS.1092, Psychrobacter_sp._S7_bc06__testmultiplegenomes.RAST.CDS.2340, Psychrobacter_sp._S7_bc06__testmultiplegenomes.RAST.CDS.2339, Psychrobacter_sp._S7_bc06__testmultiplegenomes.RAST.CDS.2341, Psychrobacter_sp._S7_bc06__testmultiplegenomes.RAST.CDS.41, Psychrobacter_sp._S7_bc06__testmultiplegenomes.RAST.CDS.581, Psychrobacter_sp._S7_bc06__testmultiplegenomes.RAST.CDS.411

Subsystem: Exchange/demand reaction